One subsystem of 1343064.4 (emmamglass/PATHGENN), a genome-scale metabolic model of Staphylococcus aureus subsp. aureus ST772-MRSA-V: 9 reactions and 17 genes.
The model file names no subsystems; reactions are grouped by the subsystem or pathway that their identifiers have in BiGG, VMH, KEGG or MetaCyc, so a group may be only a fragment of its pathway.
Identifiers like sau:SA1924 are KEGG genes, often of other species, which seem to stand in for this genome's matching genes.

- D-Glyceraldehyde + H2O + NAD => NADH + 2 H+ + Glycerate in the cytosol. D-Glyceraldehyde:Nad+ Oxidoreductase (EC 1.2.1.3), encoded by sau:SA1924 or sue:SAOV_2023 or sau:SA0162.
- Triglyceride + H2O <=> 1,2-Diacyl-sn-glycerol + H+ + Fatty acid in the cytosol. Triacylglycerol acylhydrolase (EC 3.1.1.3), encoded by sam:MW0297 or sam:MW2590.
- 1,2-Diacyl-sn-glycerol + H2O <=> Carboxylic acid + Glyceride + H+ in the cytosol. Diacylglycerol Acylhydrolase (EC 3.1.1.3, 3.1.1.79), encoded by sam:MW0297 or sam:MW2590.
- H2O + Glyceride <=> Carboxylic acid + H+ + Glycerol in the cytosol. Monoacylglycerol Acylhydrolase (EC 3.1.1.23, 3.1.1.79), encoded by thb:N186_08475 or dmt:DESME_01210 or snl:BJD96_10735.
- ATP + Glycerol <=> ADP + H+ + Glycerol-3-phosphate in the cytosol. ATP:glycerol 3-phosphotransferase (EC 2.7.1.30), encoded by sac:SACOL1320.
- ATP + 1,2-Diacyl-sn-glycerol <=> ADP + H+ + 1,2-diacyl-sn-glycerol 3-phosphate in the cytosol. ATP:1,2-diacylglycerol 3-phosphotransferase (EC 2.7.1.107), encoded by pswu:SY83_10295 or apr:Apre_0330 or sau:SA1714.
- Diglucosyl-diacylglycerol + Phosphatidylglycerol <=> Glycerophosphoglycoglycerolipid + 1,2-Diacyl-sn-glycerol in the cytosol. Phosphatidylglycerol:Membrane-Derived-Oligosaccharide-D-Glucose Glycerophosphotransferase (EC 2.7.8.20), encoded by sau:SA0674 or orn:DV701_17895.
- UDP-glucose + 1,2-Diacyl-sn-glycerol <=> Glcbeta1->3acyl2Gro + UDP in the cytosol. UDPglucose:1,2-diacylglycerol 3-D-glucosyltransferase (EC 2.4.1.157, 2.4.1.336), encoded by mpz:Marpi_0366 or mbf:BHV42_03375 or sau:SA0875.
- UDP-glucose + Glcbeta1->3acyl2Gro <=> Diglucosyl-diacylglycerol + UDP in the cytosol. Diglucosyl diacylglycerol synthase (EC 2.4.1.-, 2.4.1.315), encoded by sau:SA0875.

Subsystem: Glycerolipid metabolism